KBase model GCF_000022605.2: Pyrimidine metabolism
Organism: Blattabacterium sp. (Blattella germanica) str. Bge
27 reactions and 19 genes.
The model file names no subsystems; reactions are grouped by the subsystem or pathway that their identifiers have in BiGG, VMH, KEGG or MetaCyc, so a group may be only a fragment of its pathway.

- ATP + CMP + H+ <=> ADP + CDP in the cytosol. ATP:CMP phosphotransferase (EC 2.7.4.14, 2.7.4.25), encoded by BLBBGE_RS00285.
- CDP + trdrd => H2O + dCDP + trdox in the cytosol. 2'-Deoxycytidine diphosphate:oxidized-thioredoxin 2'-oxidoreductase (EC 1.17.4.1), encoded by BLBBGE_RS03125 or BLBBGE_RS01520.
- ATP + dCDP <=> ADP + dCTP in the cytosol. ATP:dCDP phosphotransferase (EC 2.7.4.6), encoded by BLBBGE_RS02240.
- ATP + H+ + dCMP <=> ADP + dCDP in the cytosol. ATP:dCMP phosphotransferase (EC 2.7.4.14, 2.7.4.25), encoded by BLBBGE_RS00285.
- NADPH + H+ + trdox <=> NADP + trdrd in the cytosol. NADPH:oxidized-thioredoxin oxidoreductase (EC 1.6.4.5, 1.8.1.9), encoded by BLBBGE_RS00220.
- UDP + trdrd => H2O + dUDP + trdox in the cytosol. 2'-Deoxyuridine 5'-diphosphate:oxidized-thioredoxin 2'-oxidoreductase (EC 1.17.4.1), encoded by BLBBGE_RS03125 or BLBBGE_RS01520.
- ATP + dUDP <=> ADP + dUTP in the cytosol. ATP:dUDP phosphotransferase (EC 2.7.4.6), encoded by BLBBGE_RS02240.
- H2O + dUTP => PPi + 2 H+ + dUMP in the cytosol. dUTP nucleotidohydrolase (EC 3.6.1.19, 3.6.1.23), encoded by BLBBGE_RS03110 and BLBBGE_RS02985.
- H2O + dUMP => Phosphate + Deoxyuridine in the cytosol. 2'-Deoxyuridine 5'-monophosphate phosphohydrolase (EC 3.1.3.5), encoded by BLBBGE_RS02425.
- Phosphate + Deoxyuridine <=> Uracil + deoxyribose-1-phosphate in the cytosol. deoxyuridine:orthophosphate 2-deoxy-D-ribosyltransferase (EC 2.4.2.1, 2.4.2.23, 2.4.2.3), encoded by BLBBGE_RS01855.
- Uracil + ribose-5-phosphate => H2O + Pseudouridine 5'-phosphate in the cytosol. uracil hydro-lyase (adding D-ribose 5-phosphate;pseudouridine-5'-phosphate-forming) (EC 3.2.-.-, 4.2.1.70), encoded by (BLBBGE_RS03065 and BLBBGE_RS01775) or (BLBBGE_RS00415 and BLBBGE_RS00615).
- 5-10-Methylenetetrahydrofolate + dUMP => dTMP + Dihydrofolate in the cytosol. 5,10-Methylenetetrahydrofolate:dUMP C-methyltransferase (EC 2.1.1.45), encoded by BLBBGE_RS02465.
- ATP + H+ + dTMP => ADP + dTDP in the cytosol. ATP:dTMP phosphotransferase (EC 2.7.4.12, 2.7.4.13, 2.7.4.9), no gene assigned.
- ATP + dTDP <=> ADP + TTP in the cytosol. ATP:dTDP phosphotransferase (EC 2.7.4.6), encoded by BLBBGE_RS02240.
- ATP + CDP <=> ADP + CTP in the cytosol. ATP:CDP phosphotransferase (EC 2.7.4.6), encoded by BLBBGE_RS02240.
- ATP + NH3 + UTP <=> ADP + Phosphate + CTP + 2 H+ in the cytosol. UTP:ammonia ligase(ADP-forming) (EC 6.3.4.2), encoded by BLBBGE_RS01070.
- H2O + H+ + Cytosine => NH3 + Uracil in the cytosol. Cytosine aminohydrolase (EC 3.5.4.1), encoded by BLBBGE_RS01735.
- PRPP + Orotate => PPi + H+ + Orotidylic acid in the cytosol. Orotidine-5'-phosphate:diphosphate phospho-alpha-D-ribosyl-transferase (EC 2.4.2.10), encoded by BLBBGE_RS02525.
- H+ + Orotidylic acid => CO2 + UMP in the cytosol. orotidine-5'-phosphate carboxy-lyase (UMP-forming) (EC 4.1.1.23), no gene assigned.
- 2 H+ + Glucose-1-phosphate + UMP => H2O + UDP-glucose in the cytosol. UDP-glucose glucophosphohydrolase (EC 3.6.1.45, 3.6.1.8, 3.6.1.9), no gene assigned.
- ATP + H+ + UMP => ADP + UDP in the cytosol. ATP:UMP phosphotransferase (EC 2.7.4.14, 2.7.4.22, 2.7.4.4), no gene assigned.
- ITP + Cytidine <=> CMP + H+ + IDP in the cytosol. ITP:cytidine 5'-phosphotransferase (EC 2.7.1.48), encoded by BLBBGE_RS00285.
- H2O + H+ + 5-Methylcytosine => NH3 + Thymine in the cytosol. 5-Methylcytosine aminohydrolase (EC 3.5.4.1), encoded by BLBBGE_RS01735.
- H2O + 2 ATP + L-Glutamine + H2CO3 => 2 ADP + Phosphate + L-Glutamate + 2 H+ + Carbamoylphosphate in the cytosol. hydrogen-carbonate:L-glutamine amido-ligase (ADP-forming, carbamate-phosphorylating) (EC 6.3.5.5), encoded by BLBBGE_RS01555 and BLBBGE_RS01550.
- ATP + UDP <=> ADP + UTP in the cytosol. ATP:UDP phosphotransferase (EC 2.7.4.6), encoded by BLBBGE_RS02240.
- H2O + ATP + L-Glutamine + UTP => ADP + Phosphate + L-Glutamate + CTP + 2 H+ in the cytosol. UTP:L-glutamine amido-ligase (ADP-forming) (EC 6.3.4.2), encoded by BLBBGE_RS01070.
- H+ + N-Carbamoyl-L-aspartate => H2O + S-Dihydroorotate in the cytosol. (S)-Dihydroorotate amidohydrolase (EC 3.5.2.3), no gene assigned.

Genes: BLBBGE_RS00285, BLBBGE_RS02240, BLBBGE_RS01735, BLBBGE_RS02525, BLBBGE_RS03065, BLBBGE_RS01775, BLBBGE_RS00415, BLBBGE_RS00615, BLBBGE_RS01070, BLBBGE_RS01555, BLBBGE_RS01550, BLBBGE_RS03125, BLBBGE_RS01520, BLBBGE_RS02425, BLBBGE_RS01855, BLBBGE_RS03110, BLBBGE_RS02985, BLBBGE_RS00220, BLBBGE_RS02465